AGORA2 Oscillibacter sp KLE 1745: Arginine and proline metabolism
Organism: Oscillibacter sp KLE 1745
14 reactions and 18 genes.
Reactions are grouped by the subsystem they have in other AGORA2 strains.

1. 5-deoxyadenosine nuclosidase
   5-Deoxyadenosine + Water → 5-deoxyribose + Adenine  (cytoplasm)

2. acetylornithine transaminase, EC 2.6.1.11
   N(2)-acetyl-L-ornithine + 2-Oxoglutarate ⇌ 2-acetamido-5-oxopentanoate + L-glutamate  (cytoplasm)
   Genes: HMPREF1546_RS12590
   MetaNetX MNXR30610

3. glutamate 5-kinase, EC 2.7.2.11
   ATP + L-glutamate → ADP + L-Glutamate 5-phosphate  (cytoplasm)
   Genes: HMPREF1546_RS13025
   MetaNetX MNXR32778

4. Glutamate-5-semialdehyde dehydrogenase, reversible, EC 1.2.1.41
   L-Glutamate 5-phosphate + proton + Nicotinamide adenine dinucleotide phosphate - reduced ⇌ L-Glutamate 5-semialdehyde + Nicotinamide adenine dinucleotide phosphate + hydrogenphosphate  (cytoplasm)
   Genes: HMPREF1546_RS13030
   MetaNetX MNXR2454

5. ornithine transacetylase, EC 2.3.1.35
   N(2)-acetyl-L-ornithine + L-glutamate ⇌ N-acetyl-L-glutamate(2-) + Ornithine  (cytoplasm)
   Genes: HMPREF1546_RS12600
   MetaNetX MNXR32051

6. acetylglutamate kinase, EC 2.7.2.8
   N-acetyl-L-glutamate(2-) + ATP → N-acetyl-L-gamma-glutamyl phosphate(3-) + ADP  (cytoplasm)
   Genes: HMPREF1546_RS12595
   MetaNetX MNXR382

7. Arginine deiminase, EC 3.5.3.6
   L-arginine + Water → L-citrulline + Ammonium  (cytoplasm)
   Genes: HMPREF1546_RS13100
   MetaNetX MNXR81722

8. Carbamate kinase, EC 2.7.2.2
   ATP + Carbon dioxide + Ammonium ⇌ ADP + Carbamoyl phosphate + 2 proton  (cytoplasm)
   Genes: HMPREF1546_RS17015
   MetaNetX MNXR81878

9. L-Erythro-4-Hydroxyglutamate:2-Oxoglutarate Aminotransferase, EC 2.6.1.1
   2-Oxoglutarate + erythro-4-hydroxy-L-glutamate(1-) → 4-hydroxy-2-oxoglutarate(2-) + L-glutamate  (cytoplasm)
   Genes: HMPREF1546_RS05570 or HMPREF1546_RS15310 or HMPREF1546_RS14695 or HMPREF1546_RS08630 or HMPREF1546_RS16230
   MetaNetX MNXR33771

10. methylthioadenosine nucleosidase, EC 3.2.2.16
   5-Methylthioadenosine + Water → 5-Methylthio-D-ribose + Adenine  (cytoplasm)
   Genes: (HMPREF1546_RS00845 or HMPREF1546_RS14180) and (HMPREF1546_RS14180 or HMPREF1546_RS00845)
   MetaNetX MNXR3638

11. 5-methylthioribose kinase, EC 2.7.1.100
   5-Methylthio-D-ribose + ATP → 5-Methylthio-5-deoxy-D-ribose 1-phosphate + ADP + proton  (cytoplasm)
   Genes: HMPREF1546_RS07045
   MetaNetX MNXR3651

12. 5-Methylthioribose-1-Phosphate Isomerase, EC 5.3.1.23
   5-Methylthio-5-deoxy-D-ribose 1-phosphate ⇌ 5-Methylthio-5-deoxy-D-ribulose 1-phosphate  (cytoplasm)
   Genes: HMPREF1546_RS07040 or HMPREF1546_RS05550
   Rhea 19992; KEGG R04420; MetaNetX MNXR101759

13. L-ProlineNADP+ 5-oxidoreductase, EC 1.5.1.2
   Nicotinamide adenine dinucleotide phosphate + L-proline ⇌ 1-Pyrroline-5-carboxylate + 2 proton + Nicotinamide adenine dinucleotide phosphate - reduced  (cytoplasm)
   Genes: HMPREF1546_RS13040
   MetaNetX MNXR7299

14. L-ProlineNAD+ 5-Oxidoreductase, EC 1.5.1.2, 1.5.99.8
   Nicotinamide adenine dinucleotide + L-proline → 1-Pyrroline-5-carboxylate + 2 proton + Nicotinamide adenine dinucleotide - reduced  (cytoplasm)
   Genes: HMPREF1546_RS13040
   Rhea 14108; KEGG R01248; MetaNetX MNXR102303